SRR9220460.asm1 (Gibbons-Lab/2021_microbiome_course_data): PEP-dependent transporter
Organism: an organism or community that the file does not name
4 reactions and 5 genes.
The model file names no subsystems; reactions are grouped by the subsystem or pathway that their identifiers have in BiGG, VMH, KEGG or MetaCyc, so a group may be only a fragment of its pathway.

1. CELLBpts_2
   Cellobiose [extracellular space] + 2 H+ [cytosol] + Phosphoenolpyruvate [cytosol] => Cellobiose 6 phosphate C12H21O14P [cytosol] + Pyruvate [cytosol]

2. GLCADpts
   Alpha D-glucose [extracellular space] + Phosphoenolpyruvate [cytosol] => Alpha-D-glucose 6 phosphate [cytosol] + Pyruvate [cytosol]
   Genes: k141_149_32 or k141_57_19

3. D-sorbitol transport via PEP:Pyr PTS (SBTpts)
   Phosphoenolpyruvate [cytosol] + D-Sorbitol [extracellular space] => Pyruvate [cytosol] + D-Sorbitol 6-phosphate [cytosol]
   Genes: k141_434_17 and k141_93_47

4. TGTpts
   Phosphoenolpyruvate [cytosol] + Tagatose [extracellular space] => Pyruvate [cytosol] + D-Tagatose 6-phosphate [cytosol]
   Genes: k141_72_35